Chlorocyclohexane and chlorobenzene degradation in Odoribacter splanchnicus
Subsystem of 28118.6 (emmamglass/Bacterial_Pathogens_GENRE_Database), a genome-scale metabolic model of Odoribacter splanchnicus. It holds 7 reactions and 5 genes.
The model file names no subsystems; reactions are grouped by the subsystem or pathway that their identifiers have in BiGG, VMH, KEGG or MetaCyc, so a group may be only a fragment of its pathway.
Identifiers like lgl:AO203_08880 are KEGG genes, often of other species, which seem to stand in for this genome's matching genes.

reaction | equation | compartment | EC | gene rule | PMID
rxn38509_c: 4-carboxymethylenebut-2-en-4-olide lactonohydrolase | trans-4-Carboxymethylenebut-2-en-4-olide + H2O <=> Maleylacetate + H+ | cytosol | 3.1.1.45 | lgl:AO203_08880 or mem:Memar_0914 or thc:TCCBUS3UF1_17280 | -
rxn38059_c: 4-Carboxymethylenebut-2-en-4-olide lactonohydrolase | 4-Carboxymethylenebut-2-en-4-olide + H2O <=> H+ + Maleylacetate | cytosol | 3.1.1.45 | lgl:AO203_08880 or mem:Memar_0914 or thc:TCCBUS3UF1_17280 | -
rxn04650_c: 4-carboxymethylenebut-2-en-4-olide lactonohydrolase | 2,5-Dichloro-carboxymethylenebut-2-en-4-olide + H2O => 2,5-Dichloro-4-oxohex-2-enedioate + H+ | cytosol | 3.1.1.45 | lgl:AO203_08880 or mem:Memar_0914 or thc:TCCBUS3UF1_17280 | -
rxn15998_c: 2,3,5-trichlorodienelactone lactonohydrolase | 2,3,5-Trichlorodienelactone + H2O => 2,3,5-Trichloromaleylacetate + H+ | cytosol | 3.1.1.45 | lgl:AO203_08880 or mem:Memar_0914 or thc:TCCBUS3UF1_17280 | -
rxn03800_c: Protoanemonin lactonohydrolase | Protoanemonin + H2O <=> cis-Acetylacrylate + H+ | cytosol | 3.1.1.45 | lgl:AO203_08880 or mem:Memar_0914 or thc:TCCBUS3UF1_17280 | -
rxn03706_c: rxn03706 | 4-Chlorocatechol + O2 => 5-Chloro-2-hydroxymuconic semialdehyde + H+ | cytosol | 1.13.11.2 | sdj:NCTC13534_00262 | -
rxn03599_c: Chloroacetic acid halidohydrolase | Chloroacetic acid + H2O <=> Cl- + H+ + Glycolate | cytosol | 3.8.1.2, 3.8.1.3 | pep:AQ505_19915 | -